iCN718 strain model 470.3357: genome-scale metabolic model of Acinetobacter baumannii strain 470.3357
A strain model derived from iCN718 by gene presence; gene names are those of the reference strain.

The model has 1012 reactions, 888 metabolites and 694 genes. Metabolites by compartment: cytosol 767, extracellular space 119, periplasm 1, endoplasmic reticulum 1.

Subsystems (reactions, genes):
- Extracellular exchange: 119, 0
- Reactions with no subsystem: 67, 29
- Purine metabolism: 41, 26
- Pyrimidine metabolism: 27, 15
- Phenylalanine, tyrosine and tryptophan biosynthesis: 25, 27
- Glycerophospholipid metabolism: 24, 29
- Glycine, serine and threonine metabolism: 20, 36
- Urea cycle and metabolism of amino groups: 20, 25
- Porphyrin and chlorophyll metabolism: 20, 13
- Pyruvate metabolism: 19, 28
- Arginine and proline metabolism: 18, 13
- Histidine metabolism: 18, 28
- Nicotinate and nicotinamide metabolism: 18, 16
- Glycolysis/ Gluconeogenesis: 17, 30
- Tyrosine metabolism: 17, 38
- Ubiquinone biosynthesis: 16, 8
- Butanoate metabolism: 15, 40
- Valine, leucine and isoleucine biosynthesis: 14, 15
- Purine metabolism (De novo): 14, 15
- Valine, leucine and isoleucine degradation: 14, 27
- Folate biosynthesis: 14, 16
- Nitrogen metabolism: 13, 15
- Lipopolysaccharide biosynthesis: 13, 13
- Cysteine metabolism: 12, 10
- TCA cycle: 11, 17
- Pentose phosphate pathway: 11, 11
- Methionine metabolism: 11, 11
- Lysine biosynthesis: 11, 14
- Phenylalanine metabolism: 11, 27
- Tryptophan metabolism: 11, 18
- Peptidoglycan biosynthesis: 11, 9
- Vitamin B6 metabolism: 11, 7
- Pantothenate and CoA biosynthesis: 11, 10
- Aminosugars metabolism: 10, 8
- Propanoate metabolism: 10, 23
- Biosynthesis of steroids: 10, 7
- Riboflavin metabolism: 10, 8
- Glyoxylate and dicarboxylate metabolism: 9, 10
- Fatty acid metabolism: 9, 15
- Thiamine metabolism: 9, 8
- One carbon pool by folate: 9, 7
- Pyrimidine metabolism (De novo): 8, 7
- Alanine and aspartate metabolism: 8, 10
- Intracellular demand: 8, 0
- Oxidative phosphorylation: 7, 30
- Glycerolipid metabolism: 7, 10
- Glutamate metabolism: 7, 13
- Selenoamino acid metabolism: 7, 8
- Fructose and mannose metabolism: 6, 15
- Sulfur metabolism: 6, 6
- Biotin metabolism: 6, 5
- Nucleotide sugars metabolism: 5, 1
- beta-Alanine metabolism: 5, 7
- Glutathione metabolism: 5, 8
- Lysine degradation: 5, 4
- Fatty acid biosynthesis: 4, 16
- Starch and sucrose metabolism: 3, 2
- Aminophosphonate metabolism: 3, 5
- FUM transport: 3, 3
- ALA transport: 3, 1
- ARG transport: 3, 1
- ASN transport: 3, 0
- GLN transport: 3, 0
- GLU transport: 3, 6
- GLY transport: 3, 0
- PRO transport: 3, 4
- Galactose metabolism: 2, 2
- D-Glutamine and D-glutamate metabolism: 2, 4
- D-Alanine metabolism: 2, 3
- Biomass and maintenance functions: 2, 0
- MAL transport: 2, 2
- SUCC transport: 2, 1
- ASP transport: 2, 5
- CYS transport: 2, 0
- HIS transport: 2, 4
- ILE transport: 2, 1
- LEU transport: 2, 1
- LYS transport: 2, 5
- MET transport: 2, 6
- PHE transport: 2, 4
- SER transport: 2, 0
- THR transport: 2, 0
- TYR transport: 2, 3
- VAL transport: 2, 1
- Cyanoamino acid metabolism: 2, 1
- Transport, Extracellular: 2, 2
- Pentose and glucuronate interconversions: 1, 1
- Ascorbate and aldarate metabolism: 1, 4
- Inositol metabolism: 1, 2
- Taurine and hypotaurine metabolism: 1, 1
- Coenzymes and prosthetic groups: 1, 2
- IMAL transport: 1, 0
- FRU transport: 1, 0
- GLC transport: 1, 0
- GLUC transport: 1, 0
- MLT transport: 1, 0
- MNT transport: 1, 0
- NAGA transport: 1, 0
- SUC transport: 1, 0
- TRE transport: 1, 0
- 2PG transport: 1, 0
- 3PG transport: 1, 0
- AKG transport: 1, 1
- CIT transport: 1, 0
- FORMATE transport: 1, 0
- ICIT transport: 1, 0
- GLYCOLATE transport: 1, 0
- NO3 transport: 1, 4
- PI transport: 1, 1
- SLF transport: 1, 4
- DALA transport: 1, 0
- DGLU transport: 1, 0
- TRP transport: 1, 3
- DSER transport: 1, 0
- ORN transport: 1, 1
- PTRC transport: 1, 0
- SPRMD transport: 1, 0
- UREA transport: 1, 0
- CHOLINE transport: 1, 4
- ADN transport: 1, 0
- CYTD transport: 1, 0
- DA transport: 1, 0
- DC transport: 1, 0
- DG transport: 1, 0
- DT transport: 1, 0
- DU transport: 1, 0
- GSN transport: 1, 0
- URI transport: 1, 0
- CT transport: 1, 2
- XAN transport: 1, 1
- URA transport: 1, 3
- TR transport: 1, 7
- ETHA transport: 1, 0
- BETAINE transport: 1, 1
- BZ transport: 1, 0
- Glycolysis/Gluconeogensis/Butanoate metabolism: 1, 0
- Fatty acid biosynthesis             (nonanoic acid; c9:0): 1, 8
- Fatty acid biosynthesis             (decanoic acid; c10:0): 1, 8
- Fatty acid biosynthesis         (undecanoic acid; c11:0): 1, 8
- Fatty acid biosynthesis         (dodecanoic acid; c12:0): 1, 8
- Fatty acid biosynthesis           (tridecanoic acid; c13:0): 1, 8
- Fatty acid biosynthesis       (tetradecanoic acid; c14:0): 1, 8
- Fatty acid biosynthesis     (pentadecanoic acid; c15:0): 1, 8
- Fatty acid biosynthesis     (pentadecenoic acid; c15:1): 1, 8
- Fatty acid biosynthesis      (hexadecanoic acid; c16:0): 1, 8
- Fatty acid biosynthesis      (hexadecenoic acid; c16:1): 1, 8
- Fatty acid biosynthesis     (heptadecanoic acid; c17:0): 1, 8
- Fatty acid biosynthesis     (heptadecenoic acid; c17:1): 1, 8
- Fatty acid biosynthesis      (octadecanoic acid; c18:0): 1, 8
- Fatty acid biosynthesis      (octadecenoic acid; c18:1): 1, 8
- Fatty acid biosynthesis     (nonadecanoic acid; c19:0): 1, 8
- Fatty acid biosynthesis     (nonadecenoic acid; c19:1): 1, 8
- Fatty acid biosynthesis          (eicosanoic acid; c20:0): 1, 8
- Fatty acid metabolism           (decanoic acid; c10:0): 1, 21
- Fatty acid metabolism           (dodecanoic acid; c12:0): 1, 21
- Fatty acid metabolism        (tetradecanoic acid; c14:0): 1, 21
- Fatty acid metabolism      (pentadecanoic acid; c15:0): 1, 21
- Fatty acid metabolism       (hexadecanoic acid; c16:0): 1, 21
- Fatty acid metabolism       (hexadecenoic acid; c16:1): 1, 21
- Fatty acid metabolism       (heptadecanoic acid; c17:0): 1, 21
- Fatty acid metabolism       (heptadecenoic acid; c17:1): 1, 21
- Fatty acid metabolism        (octadecanoic acid; c18:0): 1, 21
- Fatty acid metabolism        (octadecenoic acid; c18:1): 1, 21
- Intracellular source/sink: 1, 0

Biomass reaction BIOMASS__3: 46 ATP C10H12N5O13P3 + 0.03 Cav c + 0.02 Lipids c + 0.005 Lps c + 0.027 Peptido + 0.04 Phospholipid c + 0.6 protein + 0.19 RNA c => 46 ADP C10H12N5O10P2 + Biomass: total + 46 Phosphate